Methane metabolism in Escherichia coli EC1863
Subsystem of AGORA2 Escherichia coli EC1863, a genome-scale metabolic model of Escherichia coli EC1863, version 2.01. It holds 5 reactions and 6 genes.

reaction | equation | compartment | EC | gene rule | PMID
6P3HXI: 6-phospho-3-hexuloisomerase | D-arabino-6-Phospho-hex-3-ulose <-> D-Fructose 6-phosphate | cytosol | 5.3.1.27 | WP_001149589.1 or ECEC1863_RS05610 | -
FALDGAT: alpha,beta-Dihydroxyethyl-TPP:formaldehyde glycolaldehydetransferase | alpha,beta-Dihydroxyethyl-ThDP + formaldehyde <-> glycerone + H+ + Thiamine diphosphate | cytosol | - | WP_000006821.1 | -
X5PGAT: D-Xylulose-5-phosphate:formaldehyde glycolaldehydetransferase | formaldehyde + D-xylulose 5-phosphate(2-) <-> glycerone + Glyceraldehyde 3-phosphate | cytosol | - | WP_000006821.1 | -
FALDH2: formaldehyde dehydrogenase | hydroxymethylglutathione + NAD+ <-> S-formylglutathionate(1-) + H+ + NADH | cytosol | 1.1.1, 1.1.1.284 | WP_000842102.1 or ECEC1863_RS23780 | -
SHMGTyOX: S-(hydroxymethyl)glutathione:NADP+ oxidoreductase | S-(hydroxymethyl)glutathione(1-) + NADP+ <-> S-formylglutathionate(1-) + H+ + NADPH | cytosol | 1.1.1.284 | WP_000646142.1 or (ECEC1863_RS23780 or WP_000842102.1) | -

Genes: WP_001149589.1, ECEC1863_RS05610, WP_000006821.1, WP_000842102.1, ECEC1863_RS23780, WP_000646142.1